Biosynthesis of various plant secondary metabolites - Paenibacillus sp. lzh-N1
KEGG pathway plzh00999
Organism: Paenibacillus sp. lzh-N1 (Prokaryotes > Bacteria > Bacilli > Paenibacillus)
The steps and any description are KEGG's general ones. This genome's genes are matched to them by orthology.
Only part of this genome's gene assignments is listed here.
Class: Metabolism > Biosynthesis of other secondary metabolites

[Reactions]
  cis-beta-D-Glucosyl-2-hydroxycinnamate => cis-2-Hydroxycinnamate. cis-beta-D-Glucosyl-2-hydroxycinnamate + H2O <=> cis-2-Hydroxycinnamate + D-Glucose (R04998, EC 3.2.1.21). Catalysed by beta-glucosidase: C0638_06145.
  3-Dehydroshikimate => 3,5-Dehydroshikimate. 3-Dehydroshikimate + NADP+ <=> 3,5-Dehydroshikimate + NADPH + H+ (R12885, EC 1.1.1.25). Catalysed by shikimate dehydrogenase: aroE (C0638_16225).
